Histidine metabolism in Chlamydia pecorum E58
Subsystem of KBase model GCF_000204135.1, a genome-scale metabolic model of Chlamydia pecorum E58. It holds 4 reactions.
The model file names no subsystems; reactions are grouped by the subsystem or pathway that their identifiers have in BiGG, VMH, KEGG or MetaCyc, so a group may be only a fragment of its pathway.

- H+ + 4-Imidazolone-5-propanoate → H2O + Urocanate in the cytosol. 4,5-Dihydro-4-oxo-5-imidazolepropanoate hydro-lyase (EC 4.2.1.49), no gene assigned. KEGG R02914.
- NH3 + Urocanate → L-Histidine in the cytosol. L-histidine ammonia-lyase (urocanate-forming) (EC 4.3.1.3), no gene assigned. KEGG R01168.
- CO2 + NH3 + L-Glutamate → H2O + 2 H+ + N-Carbamyl-L-glutamate in the cytosol. N-carbamyl-L-glutamate amidohydrolase (EC 3.5.1.87), no gene assigned. KEGG R00254.
- H+ + N-Carbamyl-L-glutamate → H2O + Hydantoin-propionate in the cytosol. rxn03329, no gene assigned. KEGG R04875.